One subsystem of KBase model GCF_000019685.1, a genome-scale metabolic model of Borrelia duttonii Ly: 30 reactions and 6 genes.
The model file names no subsystems; reactions are grouped by the subsystem or pathway that their identifiers have in BiGG, VMH, KEGG or MetaCyc, so a group may be only a fragment of its pathway.

1. 1-tetradecanoyl-sn-glycerol 3-phosphate O-acyltransferase (n-C14:0), EC 2.3.1.51
   H+ + Myristoyl-ACP + 1-tetradecanoyl-sn-glycerol 3-phosphate -> ACP + 1,2-ditetradecanoyl-sn-glycerol 3-phosphate  (cytosol)
   Genes: BDU_RS00215

2. 1-octadecanoyl-sn-glycerol 3-phosphate O-acyltransferase (n-C18:0), EC 2.3.1.51
   2 H+ + Octadecanoyl-ACP + 1-octadecanoyl-sn-glycerol 3-phosphate <-> ACP + 1,2-dioctadecanoyl-sn-glycerol 3-phosphate  (cytosol)
   Genes: BDU_RS00215

3. CDP-diacylglycerol synthetase (n-C18:0), EC 2.7.7.41
   CTP + 1,2-dioctadecanoyl-sn-glycerol 3-phosphate <-> PPi + H+ + CDP-1,2-dioctadecanoylglycerol  (cytosol)
   Genes: BDU_RS00605

4. Phosphatidylglycerol synthase (n-C18:0), EC 2.7.8.5
   Glycerol-3-phosphate + CDP-1,2-dioctadecanoylglycerol <-> CMP + Phosphatidylglycerophosphate dioctadecanoyl  (cytosol)
   Genes: BDU_RS03605

5. phosphatidylglycerol phosphate phosphatase (n-C18:0), EC 3.1.3.27
   H2O + Phosphatidylglycerophosphate dioctadecanoyl -> Phosphate + H+ + Phosphatidylglycerol dioctadecanoyl  (cytosol)

6. Phosphatidylserine syntase (n-C18:0), EC 2.7.8.8
   L-Serine + CDP-1,2-dioctadecanoylglycerol -> CMP + 2 H+ + phosphatidylserine dioctadecanoyl  (cytosol)

7. Phosphatidylserine decarboxylase (n-C18:0), EC 4.1.1.65
   2 H+ + phosphatidylserine dioctadecanoyl -> CO2 + phosphatidylethanolamine dioctadecanoyl  (cytosol)

8. CDP-diacylglycerol synthetase (n-C14:0), EC 2.7.7.41
   CTP + 1,2-ditetradecanoyl-sn-glycerol 3-phosphate <-> PPi + H+ + CDP-1,2-ditetradecanoylglycerol  (cytosol)
   Genes: BDU_RS00605

9. Phosphatidylglycerol synthase (n-C14:0), EC 2.7.8.5
   Glycerol-3-phosphate + CDP-1,2-ditetradecanoylglycerol <-> CMP + Phosphatidylglycerophosphate ditetradecanoyl  (cytosol)
   Genes: BDU_RS03605

10. Glycerophosphodiester phosphodiesterase (Glycerophosphoglycerol), EC 3.1.4.46
   H2O + Glycerophosphoglycerol -> H+ + Glycerol-3-phosphate + Glycerol  (cytosol)
   Genes: BDU_RS01210

11. sn-Glycerol-3-phosphate:NADP+ 2-oxidoreductase, EC 1.1.1.94
   NADP + Glycerol-3-phosphate <-> NADPH + H+ + Glycerone-phosphate  (cytosol)
   Genes: BDU_RS01805

12. sn-Glycerol-3-phosphate:NAD+ 2-oxidoreductase, EC 1.1.1.8, 1.1.1.94
   NAD + Glycerol-3-phosphate <-> NADH + H+ + Glycerone-phosphate  (cytosol)
   Genes: BDU_RS01805

13. sn-Glycerol-3-phosphate:(acceptor) 2-oxidoreductase, EC 1.1.5.3, 1.1.99.5
   FAD + H+ + Glycerol-3-phosphate <-> Glycerone-phosphate + FADH2  (cytosol)
   Genes: BDU_RS01215

14. Phosphatidylglycerol synthase (n-C16:0), EC 2.7.8.5
   Glycerol-3-phosphate + CDP-1,2-dihexadecanoylglycerol <-> CMP + Phosphatidylglycerophosphate dihexadecanoyl  (cytosol)
   Genes: BDU_RS03605

15. Phosphatidylglycerol synthase (n-C18:1), EC 2.7.8.5
   Glycerol-3-phosphate + CDP-1,2-dioctadec-11-enoylglycerol <-> CMP + Phosphatidylglycerophosphate dioctadec-11-enoyl  (cytosol)
   Genes: BDU_RS03605

16. Phosphatidylglycerol synthase (n-C14:1), EC 2.7.8.5
   Glycerol-3-phosphate + CDP-1,2-ditetradec-7-enoylglycerol <-> CMP + Phosphatidylglycerophosphate ditetradec-7-enoyl  (cytosol)
   Genes: BDU_RS03605

17. Phosphatidylglycerol synthase (n-C12:0), EC 2.7.8.5
   Glycerol-3-phosphate + CDP-1,2-didodecanoylglycerol <-> CMP + Phosphatidylglycerophosphate didodecanoyl  (cytosol)
   Genes: BDU_RS03605

18. Phosphatidylglycerol synthase (n-C16:1), EC 2.7.8.5
   Glycerol-3-phosphate + CDP-1,2-dihexadec-9-enoylglycerol <-> CMP + Phosphatidylglycerophosphate dihexadec-9-enoyl  (cytosol)
   Genes: BDU_RS03605

19. 1-tetradecanoyl-sn-glycerol 3-phosphate O-acyltransferase (n-C12:0), EC 2.3.1.51
   H+ + Dodecanoyl-ACP + 1-dodecanoyl-sn-glycerol 3-phosphate -> ACP + 1,2-didodecanoyl-sn-glycerol 3-phosphate  (cytosol)
   Genes: BDU_RS00215

20. CDP-diacylglycerol synthetase (n-C12:0), EC 2.7.7.41
   CTP + 1,2-didodecanoyl-sn-glycerol 3-phosphate <-> PPi + H+ + CDP-1,2-didodecanoylglycerol  (cytosol)
   Genes: BDU_RS00605

21. sn-Glycero-3-phosphocholine glycerophosphohydrolase, EC 3.1.4.2, 3.1.4.46
   H2O + Glycerophosphocholine -> H+ + Glycerol-3-phosphate + Choline  (cytosol)
   Genes: BDU_RS01210

22. 1-hexadecanoyl-sn-glycerol 3-phosphate O-acyltransferase (n-C16:0), EC 2.3.1.51
   H+ + Palmitoyl-ACP + 1-hexadecanoyl-sn-glycerol 3-phosphate -> ACP + 1,2-dihexadecanoyl-sn-glycerol 3-phosphate  (cytosol)
   Genes: BDU_RS00215

23. CDP-diacylglycerol synthetase (n-C16:0), EC 2.7.7.41
   CTP + 1,2-dihexadecanoyl-sn-glycerol 3-phosphate <-> PPi + H+ + CDP-1,2-dihexadecanoylglycerol  (cytosol)
   Genes: BDU_RS00605

24. 1-tetradec-7-enoyl-sn-glycerol 3-phosphate O-acyltransferase (n-C14:1), EC 2.3.1.51
   H+ + Tetradecenoyl-ACP + 1-tetradec-7-enoyl-sn-glycerol 3-phosphate -> ACP + 1,2-ditetradec-7-enoyl-sn-glycerol 3-phosphate  (cytosol)
   Genes: BDU_RS00215

25. CDP-diacylglycerol synthetase (n-C14:1), EC 2.7.7.41
   CTP + 1,2-ditetradec-7-enoyl-sn-glycerol 3-phosphate <-> PPi + H+ + CDP-1,2-ditetradec-7-enoylglycerol  (cytosol)
   Genes: BDU_RS00605

26. 1-octadec-7-enoyl-sn-glycerol 3-phosphate O-acyltransferase (n-C18:1), EC 2.3.1.51
   H+ + Octadecenoyl-ACP + 1-octadec-11-enoyl-sn-glycerol 3-phosphate -> ACP + 1,2-dioctadec-11-enoyl-sn-glycerol 3-phosphate  (cytosol)
   Genes: BDU_RS00215

27. CDP-diacylglycerol synthetase (n-C18:1), EC 2.7.7.41
   CTP + 1,2-dioctadec-11-enoyl-sn-glycerol 3-phosphate <-> PPi + H+ + CDP-1,2-dioctadec-11-enoylglycerol  (cytosol)
   Genes: BDU_RS00605

28. sn-Glycero-3-phosphoethanolamine glycerophosphohydrolase, EC 3.1.4.2, 3.1.4.46
   H2O + Glycerophosphoethanolamine -> H+ + Glycerol-3-phosphate + Aminoethanol  (cytosol)
   Genes: BDU_RS01210

29. 1-hexadec-7-enoyl-sn-glycerol 3-phosphate O-acyltransferase (n-C16:1), EC 2.3.1.51
   H+ + Hexadecenoyl-ACP + 1-hexadec-9-enoyl-sn-glycerol 3-phosphate -> ACP + 1,2-dihexadec-9-enoyl-sn-glycerol 3-phosphate  (cytosol)
   Genes: BDU_RS00215

30. CDP-diacylglycerol synthetase (n-C16:1), EC 2.7.7.41
   CTP + 1,2-dihexadec-9-enoyl-sn-glycerol 3-phosphate <-> PPi + H+ + CDP-1,2-dihexadec-9-enoylglycerol  (cytosol)
   Genes: BDU_RS00605

Subsystem: Glycerophospholipid metabolism